KBase model GCF_000092265.1: Glutathione metabolism
Organism: Moraxella catarrhalis BBH18
4 reactions and 7 genes.
The model file names no subsystems; reactions are grouped by the subsystem or pathway that their identifiers have in BiGG, VMH, KEGG or MetaCyc, so a group may be only a fragment of its pathway.

reaction | equation | compartment | EC | gene rule | PMID
rxn00650_c0: L-cysteinylglycine dipeptidase | H2O + Cys-Gly <-> Glycine + L-Cysteine | cytosol | 3.4.11.1, 3.4.11.2, 3.4.11.23 | MCR_RS06865 or MCR_RS08210 or MCR_RS06220 or MCR_RS00935 | -
rxn00351_c0: gamma-L-Glutamyl-L-cysteine:glycine ligase (ADP-forming) | ATP + Glycine + gamma-Glutamylcysteine -> ADP + Phosphate + GSH + H+ | cytosol | 6.3.2.3 | MCR_RS01295 | -
rxn00086_c0: glutathione:NADP+ oxidoreductase | NADP + 2 GSH <-> NADPH + H+ + Oxidized glutathione | cytosol | 1.6.4.2, 1.8.1.7 | MCR_RS01210 | -
rxn00646_c0: L-Glutamate:L-cysteine gamma-ligase (ADP-forming) | ATP + L-Glutamate + L-Cysteine -> ADP + Phosphate + H+ + gamma-Glutamylcysteine | cytosol | 6.3.2.2 | MCR_RS00170 | -

Genes: MCR_RS01295, MCR_RS00170, MCR_RS06865, MCR_RS08210, MCR_RS06220, MCR_RS00935, MCR_RS01210